Cardiolipin Biosynthesis CL(11:0/13:0/15:0/20:0) (SMP0257935)

Organism: Mus musculus
Category: Metabolite Pathway / Metabolic

Reactions among these elements:
1. Dihydroxyacetone phosphate + NADH => Glycerol 3-phosphate + NAD; catalyst: Glycerol-3-phosphate dehydrogenase [NAD(+)], cytoplasmic (Gpd1)

Proteins:
Glycerol-3-phosphate dehydrogenase [NAD(+)], cytoplasmic (Gpd1, P13707); Glycerol-3-phosphate dehydrogenase [NAD(+)], cytoplasmic (Gpd1, Q5DTS5); 1-Acyl-sn-glycerol-3-phosphate acyltransferase epsilon (Agpat5, Q9D1E8); 1-acyl-sn-glycerol-3-phosphate acyltransferase epsilon (Agpat5, Q8CGN6); Phosphatidate cytidylyltransferase 2 (Cds2, Q99L43); Phosphatidate cytidylyltransferase 2 (Cds2, Q6NSU1); CDP-diacylglycerol--glycerol-3-phosphate 3-phosphatidyltransferase, mitochondrial (Pgs1, Q8BHF7); CDP-diacylglycerol--glycerol-3-phosphate 3-phosphatidyltransferase, mitochondrial (Pgs1, Q8R4R7); Phosphatidylglycerophosphatase and protein-tyrosine phosphatase 1 (Ptpmt1, Q66GT5); Phosphatidylglycerophosphatase and protein-tyrosine phosphatase 1 (Ptpmt1, Q9D622); Glycerol-3-phosphate acyltransferase; Cardiolipin synthase

Genes in the diagram:
Gpam, Crls1

Metabolites:
CDP-DG(15:0/20:0); Coenzyme A; Cytidine monophosphate; Cytidine triphosphate; Dihydroxyacetone phosphate; Glycerol 3-phosphate; Hydrogen Ion; NAD; NADH; PG(16:0/16:0); Phosphate; Pyrophosphate; Tridecanoyl-CoA; Undecanoyl-CoA; Water

Summary:
Cardiolipin (CL) is an important component of the inner mitochondrial membrane where it constitutes about 20% of the total lipid composition. It is essential for the optimal function of numerous enzymes that are involved in mitochondrial energy metabolism (Wikipedia). Cardiolipin biosynthesis occurs mainly in the mitochondria, but there also exists an alternative synthesis route for CDP-diacylglycerol that takes place in the endoplasmic reticulum. This second route may supplement this pathway. All membrane-localized enzymes are coloured dark green in the image. First, dihydroxyacetone phosphate (or glycerone phosphate) from glycolysis is used by the cytosolic enzyme glycerol-3-phosphate dehydrogenase [NAD(+)] to synthesize sn-glycerol 3-phosphate. Second, the mitochondrial outer membrane enzyme glycerol-3-phosphate acyltransferase esterifies an acyl-group to the sn-1 position of sn-glycerol 3-phosphate to form 1-acyl-sn-glycerol 3-phosphate (lysophosphatidic acid or LPA). Third, the enzyme 1-acyl-sn-glycerol-3-phosphate acyltransferase converts LPA into phosphatidic acid (PA or 1,2-diacyl-sn-glycerol 3-phosphate) by esterifying an acyl-group to the sn-2 position of the glycerol backbone. PA is then transferred to the inner mitochondrial membrane to continue cardiolipin synthesis. Fourth, magnesium-dependent phosphatidate cytidylyltransferase catalyzes the conversion of PA into CDP-diacylglycerol. Fifth, CDP-diacylglycerol--glycerol-3-phosphate 3-phosphatidyltransferase synthesizes phosphatidylglycerophosphate (PGP). Sixth, phosphatidylglycerophosphatase and protein-tyrosine phosphatase dephosphorylates PGP to form phosphatidylglycerol (PG). Last, cardiolipin synthase catalyzes the synthesis of cardiolipin by transferring a phosphatidyl group from a second CDP-diacylglycerol to PG. It requires a divalent metal cation cofactor.

References:
PMID 3027100, PMID 3755721, PMID 3015943, PMID 1721057, PMID 16682971, PMID 16141072